One subsystem of 2702.488 (emmamglass/bacterialvaginosis_interactions), a genome-scale metabolic model of Gardnerella vaginalis: 7 reactions and 8 genes.
The model file names no subsystems; reactions are grouped by the subsystem or pathway that their identifiers have in BiGG, VMH, KEGG or MetaCyc, so a group may be only a fragment of its pathway.
Gene identifiers with a prefix, such as gvh:HMPREF9231_0959, appear to be sequence matches in KEGG and can belong to other species.

- Glycerol-3-phosphate + H2O → Glycerol + Phosphate in the cytosol. Sn-Glycerol-3-Phosphate Phosphohydrolase (EC 3.1.3.21), encoded by gvh:HMPREF9231_0959 or goq:ACH46_11765.
- Triglyceride + H2O ⇌ 1,2-Diacyl-sn-glycerol + Fatty acid + H+ in the cytosol. Triacylglycerol acylhydrolase (EC 3.1.1.3), encoded by pbw:D172_005850.
- 2,3-Di-O-acyl-1-O-(6-O-alpha-D-galactosyl-beta-D-galactosyl)-D- glycerol + H2O ⇌ MGDG + alpha-D-Galactose in the cytosol. Digalactosyl-diacylglycerol galactohydrolase (EC 3.2.1.22), encoded by bcor:BCOR_0138.
- Phosphatidylglycerol + Diglucosyl-diacylglycerol ⇌ Glycerophosphoglycoglycerolipid + 1,2-Diacyl-sn-glycerol in the cytosol. Phosphatidylglycerol:Membrane-Derived-Oligosaccharide-D-Glucose Glycerophosphotransferase (EC 2.7.8.20), encoded by ctet:BN906_02139.
- 1,2-Diacyl-sn-glycerol + ATP ⇌ 1,2-diacyl-sn-glycerol 3-phosphate + ADP + H+ in the cytosol. ATP:1,2-diacylglycerol 3-phosphotransferase (EC 2.7.1.107), encoded by bdn:BBDE_0462 or apr:Apre_0330.
- H2O + 1,2-Diacyl-sn-glycerol ⇌ Carboxylic acid + Glyceride + H+ in the cytosol. Diacylglycerol Acylhydrolase (EC 3.1.1.3, 3.1.1.79), encoded by pbw:D172_005850.
- UDP-glucose + 1,2-Diacyl-sn-glycerol ⇌ Glcbeta1->3acyl2Gro + UDP in the cytosol. UDPglucose:1,2-diacylglycerol 3-D-glucosyltransferase (EC 2.4.1.157, 2.4.1.336), encoded by gvg:HMPREF0421_20434.

Genes: bdn:BBDE_0462, apr:Apre_0330, gvh:HMPREF9231_0959, goq:ACH46_11765, pbw:D172_005850, bcor:BCOR_0138, ctet:BN906_02139, gvg:HMPREF0421_20434

Subsystem: Glycerolipid metabolism